Flavobacterium_johnsonia_johnsoniae_UW101_SEED_model (yw595/SEED): Aromatic amino acid degradation
Organism: Flavobacterium johnsoniae UW101
5 reactions and 4 genes.

reaction | equation | compartment | EC | gene rule | PMID
rxn00529: L-Tyrosine carboxy-lyase | H+ + L-Tyrosine => CO2 + Tyramine | cytosol | 4.1.1.25 | peg.1508 | -
rxn00497: L-Phenylalanine carboxy-lyase | L-Phenylalanine + H+ => CO2 + Phenethylamine | cytosol | 4.1.1.28 | peg.1508 | -
rxn00484: L-Tryptophan decarboxy-lyase | L-Tryptophan + H+ => CO2 + Tryptamine | cytosol | 4.1.1.28 | peg.1508 | -
rxn00999: Phenylpyruvate:oxygen oxidoreductase (hydroxylating,decarboxylating) | O2 + Phenylpyruvate => CO2 + 2-Hydroxyphenylacetate | cytosol | 1.13.11.27 | peg.726 | -
rxn00479: L-Tryptophan:oxygen 2-oxidoreductase(decarboxylating) | O2 + L-Tryptophan => H2O + CO2 + Indole-3-acetamide | cytosol | 1.13.12.3 | (peg.3808) or (peg.4459) | -